One subsystem of Gut microbiome atlas model msp_0378, a genome-scale metabolic model of [Eubacterium] sp. CAG:156 (metagenomic species pangenome msp_0378): 10 reactions.
The model file names no subsystems; reactions are grouped by the subsystem or pathway that their identifiers have in BiGG, VMH, KEGG or MetaCyc, so a group may be only a fragment of its pathway.

1. GTP 7,8-8,9-dihydrolase (pyrophosphate-forming), EC 3.5.4.25
   3 H2O + GTP => PPi + Formate + H+ + 2,5-Diamino-6-(5'-phosphoribosylamino)-4-pyrimidineone  (cytosol)

2. 2,5-Diamino-6-hydroxy-4-(5-phosphoribosylamino)-pyrimidine, EC 3.5.4.26
   H2O + H+ + 2,5-Diamino-6-(5'-phosphoribosylamino)-4-pyrimidineone => NH3 + 5-Amino-6--5-phosphoribosylaminouracil  (cytosol)

3. 5-amino-6-(5-phosphoribitylamino)uracil:NADP+ 1'-oxidoreductase, EC 1.1.1.193
   NADPH + H+ + 5-Amino-6--5-phosphoribosylaminouracil => NADP + 5-Amino-6--5-phosphoribitylaminouracil  (cytosol)

4. pyrimidine phosphatase, EC 3.1.3.-
   H2O + 5-Amino-6--5-phosphoribitylaminouracil => Phosphate + H+ + 4--1-D-Ribitylamino-5-aminouracil  (cytosol)

5. 6,7-Dimethyl-8-(1-D-ribityl)lumazine:6,7-dimethyl-8-(1-D-ribityl), EC 2.5.1.9
   4--1-D-Ribitylamino-5-aminouracil + 3-4-dihydroxy-2-butanone4-phosphate <=> 2 H2O + Phosphate + H+ + 6-7-Dimethyl-8--1-D-ribityllumazine  (cytosol)

6. 6,7-Dimethyl-8-(1-D-ribityl)lumazine:6,7-dimethyl-8-(1-D-ribityl), EC 2.5.1.9
   2 6-7-Dimethyl-8--1-D-ribityllumazine => Riboflavin + 4--1-D-Ribitylamino-5-aminouracil  (cytosol)

7. ATP:riboflavin 5'-phosphotransferase, EC 2.7.1.26
   ATP + Riboflavin => ADP + FMN  (cytosol)

8. ATP:FMN adenylyltransferase, EC 2.7.7.2
   ATP + FMN => PPi + FAD  (cytosol)

9. Riboflavin-5-phosphate phosphohydrolase (acid optimum), EC 3.1.3.2
   H2O + FMN => Phosphate + H+ + Riboflavin  (cytosol)

10. 3,4-Dihydroxy-2-butanone 4-phosphate synthase, EC 4.1.99.12
   D-Ribulose5-phosphate => Formate + H+ + 3-4-dihydroxy-2-butanone4-phosphate  (cytosol)

Subsystem: Riboflavin metabolism